Limonene and pinene degradation in an organism or community that the file does not name
Subsystem of Skeletal Muscle ['T1(81439)'] (ACabbia/tissueModels-distance), a genome-scale metabolic model of an organism or community that the file does not name. It holds 4 reactions and 5 genes.
The model file names no subsystems; reactions are grouped by the subsystem or pathway that their identifiers have in BiGG, VMH, KEGG or MetaCyc, so a group may be only a fragment of its pathway.

1. cis-2-Methyl-5-isopropylhexa-2,5-dienoyl-CoA hydro-lyase (m), EC 4.2.1.17
   cis-2-Methyl-5-isopropylhexa-2,5-dienoyl-CoA + H2O ⇌ 3-Hydroxy-2,6-dimethyl-5-methylene-heptanoyl-CoA  (mitochondrion)
   Genes: (HGNC:4801 and HGNC:4803) or HGNC:890

2. trans-2-Methyl-5-isopropylhexa-2,5-dienoyl-CoA hydro-lyase (m), EC 4.2.1.17
   H2O + trans-2-Methyl-5-isopropylhexa-2,5-dienoyl-CoA ⇌ 3-Hydroxy-2,6-dimethyl-5-methylene-heptanoyl-CoA  (mitochondrion)
   Genes: (HGNC:4801 and HGNC:4803) or HGNC:890

3. cis-2-Methyl-5-isopropylhexa-2,5-dienoyl-CoA hydro-lyase (x), EC 4.2.1.17
   cis-2-Methyl-5-isopropylhexa-2,5-dienoyl-CoA + H2O ⇌ 3-Hydroxy-2,6-dimethyl-5-methylene-heptanoyl-CoA  (peroxisome)
   Genes: HGNC:3149 or HGNC:3247

4. trans-2-Methyl-5-isopropylhexa-2,5-dienoyl-CoA hydro-lyase (x), EC 4.2.1.17
   H2O + trans-2-Methyl-5-isopropylhexa-2,5-dienoyl-CoA ⇌ 3-Hydroxy-2,6-dimethyl-5-methylene-heptanoyl-CoA  (peroxisome)
   Genes: HGNC:3149 or HGNC:3247

Genes: HGNC:4801, HGNC:4803, HGNC:890, HGNC:3149, HGNC:3247